ergosterol biosynthesis I in an organism or community that the file does not name
Subsystem of bin_134 (David-Lee86/min-com-choc), a genome-scale metabolic model of an organism or community that the file does not name. It holds 5 reactions and 7 genes.

reaction | equation | compartment | EC | gene rule | PMID
RXN3O-178: S-Adenosyl-L-methionine:zymosterol C-methyltransferase | S-adenosyl-L-methionine + zymosterol => H+ + S-adenosyl-L-homocysteine + fecosterol | cytosol | - | (bin_134_contig658_17469_17870_+) or (bin_134_contig658_18177_18422_+) | -
RXN3O-203: C-8 sterol isomerase | fecosterol <=> episterol | cytosol | - | - | -
RXN3O-218: C-5 sterol desaturase | episterol + dioxygen + 2 a ferrocytochrome b5 + 2 H+ => ergosta-5,7,24(28)-trien-3β-ol + 2 H2O + 2 a ferricytochrome b5 | cytosol | - | - | -
RXN3O-227: Cytochrome P450 61 | ergosta-5,7,24(28)-trien-3β-ol + dioxygen + a reduced [NADPH-hemoprotein reductase] => ergosta-5,7,22,24(28)-tetraen-3β-ol + 2 H2O + an oxidized [NADPH-hemoprotein reductase] | cytosol | - | (bin_134_contig354_1911_2327_-) or (bin_134_contig354_2416_3084_-) | -
1.3.1.71-RXN: ergosterol:NADP+ D24(241)-oxidoreductase | ergosta-5,7,22,24(28)-tetraen-3β-ol + NADPH + H+ => ergosterol + NADP+ | cytosol | - | (bin_134_contig260_745_1008_-) or (bin_134_contig260_1096_1269_-) or (bin_134_contig260_1322_1525_-) | -

Genes: bin_134_contig658_17469_17870_+, bin_134_contig658_18177_18422_+, bin_134_contig354_1911_2327_-, bin_134_contig354_2416_3084_-, bin_134_contig260_745_1008_-, bin_134_contig260_1096_1269_-, bin_134_contig260_1322_1525_-